Alanine and aspartate metabolism in Bacillus cereus BDRD ST196
Subsystem of AGORA2 Bacillus cereus BDRD ST196, a genome-scale metabolic model of Bacillus cereus BDRD ST196, version 2.01. It holds 16 reactions and 32 genes.

1. L-alanine dehydrogenase (ALAD_L), EC 1.4.1.1
   L-alanine + Water + Nicotinamide adenine dinucleotide → proton + Nicotinamide adenine dinucleotide - reduced + Ammonium + Pyruvate  (cytosol)
   Genes: 526976.3.1262.peg or 526976.3.2814.peg

2. ala-L[c]:3-oxopropanoate aminotransferase (L_ALAOPAT), EC 2.6.1.18
   2-methyl-3-oxopropanoate + L-alanine ⇌ (S)-3-aminoisobutyric acid + Pyruvate  (cytosol)
   Genes: WP_033709578.1 or WP_016102085.1

3. Alanine Racemase (ALAR), EC 5.1.1.1
   L-alanine ⇌ D-alanine  (cytosol)
   Genes: 526976.3.813.peg or 526976.3.4340.peg

4. D-alanine--D-alanine ligase (EC 6.3.2.4) (ALAALA)
   2 D-alanine + ATP → ADP + D-Alanyl-D-alanine + proton + hydrogenphosphate  (cytosol)

5. D-Amino acid dehydrogenase (DAAD), EC 1.4.99.1
   D-alanine + Flavin adenine dinucleotide oxidized + Water → Flavin adenine dinucleotide reduced + Ammonium + Pyruvate  (cytosol)
   Genes: BCERE0014_RS11990

6. D-Aspartate:2-oxoglutarate aminotransferase (DASPAT)
   4-hydroxy-2-oxoglutarate(2-) + D-aspartate ⇌ erythro-4-hydroxy-L-glutamate(1-) + Oxaloacetate  (cytosol)
   Genes: WP_016102085.1 or WP_033709578.1

7. Aspartate Transaminase (ASPTA), EC 2.6.1.1
   2-Oxoglutarate + L-aspartate ⇌ L-glutamate + Oxaloacetate  (cytosol)
   Genes: 526976.3.1582.peg or 526976.3.3842.peg or 526976.3.406.peg or 526976.3.4266.peg or 526976.3.4887.peg or 526976.3.4897.peg or 526976.3.4972.peg or 526976.3.4973.peg or 526976.3.5365.peg

8. D-Aspartate Oxidase (DASPO1)
   D-aspartate + Water + O2 → Hydrogen peroxide + Ammonium + Oxaloacetate  (cytosol)
   Genes: WP_002032609.1

9. N-Acetyl-L-Aspartate Amidohydrolase (NACASPAH), EC 3.5.1.15
   N-acetyl-L-aspartate(2-) + Water → Acetate + L-aspartate  (cytosol)
   Genes: BCERE0014_RS10060

10. Argininosuccinate Synthase (ARGSS), EC 6.3.4.5
   L-aspartate + ATP + L-citrulline → AMP + N(omega)-(L-Arginino)succinate + proton + Diphosphate  (cytosol)
   Genes: 526976.3.1269_23.peg

11. Argininosuccinate Lyase (ARGSL), EC 4.3.2.1
   N(omega)-(L-Arginino)succinate ⇌ L-arginine + Fumarate  (cytosol)
   Genes: 526976.3.1268_26.peg or 526976.3.1725_25.peg or 526976.3.239_26.peg

12. Asparagine Synthase (Glutamine-Hydrolysing) (ASNS1), EC 6.3.5.4
   L-aspartate + ATP + L-glutamine + Water → AMP + L-asparagine + L-glutamate + proton + Diphosphate  (cytosol)
   Genes: 526976.3.3401_14.peg or 526976.3.3978_11.peg or 526976.3.4486_12.peg

13. L-Asparagine Amidohydrolase / Cyanoamino Acid Metabolism / Nitrogen Metabolism Ec:3.5.1.1 Ec:3.5.1.38 (r0127)
   L-asparagine + Water → L-aspartate + Ammonium  (cytosol)
   Genes: 526976.3.3790_15.peg

14. asparagine synthetase (ASNS2), EC 6.3.1.1
   L-aspartate + ATP + Ammonium → AMP + L-asparagine + proton + Diphosphate  (cytosol)
   Genes: 526976.3.4066.peg

15. L Aspartate ammonia ligase ADP forming, irreversible (ASPNH4Li)
   L-aspartate + ATP + Ammonium → ADP + L-asparagine + proton + hydrogenphosphate  (cytosol)
   Genes: WP_002030852.1

16. L-aspartase (ASPT), EC 4.3.1.1
   L-aspartate → Fumarate + Ammonium  (cytosol)
   Genes: BCERE0014_RS08025 or BCERE0014_RS02765 or WP_002012229.1 or WP_002029742.1

Genes: 526976.3.1262.peg, 526976.3.2814.peg, 526976.3.813.peg, 526976.3.4340.peg, 526976.3.1268_26.peg, 526976.3.1725_25.peg, 526976.3.239_26.peg, 526976.3.1269_23.peg, 526976.3.3401_14.peg, 526976.3.3978_11.peg, 526976.3.4486_12.peg, 526976.3.4066.peg, WP_002030852.1, BCERE0014_RS08025, BCERE0014_RS02765, WP_002012229.1, WP_002029742.1, 526976.3.1582.peg, 526976.3.3842.peg, 526976.3.406.peg, 526976.3.4266.peg, 526976.3.4887.peg, 526976.3.4897.peg, 526976.3.4972.peg, 526976.3.4973.peg, 526976.3.5365.peg, BCERE0014_RS11990, WP_016102085.1, WP_033709578.1, WP_002032609.1, BCERE0014_RS10060, 526976.3.3790_15.peg